Organism: Saccharomyces cerevisiae S288C
Source: YMDB

Reactions of these enzymes among the pathway's metabolites
1. PA(14:0/14:1(11Z)) + Hydrogen Ion + Cytidine triphosphate => Pyrophosphate + CDP-DG(14:0/14:1(11Z)); enzyme: Phosphatidate cytidylyltransferase (CDS1), Phosphatidate cytidylyltransferase, mitochondrial (TAM41)
2. CDP-DG(14:0/14:1(11Z)) + Glycerol 3-phosphate => PGP(16:0/16:0) + Hydrogen Ion + Cytidine monophosphate; enzyme: CDP-diacylglycerol--glycerol-3-phosphate 3-phosphatidyltransferase (PGS1)
3. PGP(16:0/16:0) + water => phosphate + PG(16:0/16:0); enzyme: Phosphatidylglycerophosphatase GEP4, mitochondrial (GEP4)
4. PG(16:0/16:0) + CDP-DG(15:1(9Z)/23:1(11Z)) => Cytidine monophosphate + Hydrogen Ion + CL(14:0/14:1(11Z)/15:1(9Z)/23:1(11Z)); enzyme: Cardiolipin synthase (CRD1)
5. CL(14:0/14:1(11Z)/15:1(9Z)/23:1(11Z)) => 1-MLCL(0:0/16:0/16:0/16:0); enzyme: Cld1p (N1P9W4)
6. 2-MLCL(16:0/16:0/16:0/0:0) => CL(14:0/14:1(11Z)/15:1(9Z)/23:1(11Z)); enzyme: Taz1p (N1NWI7)

Proteins
Probable 1-acyl-sn-glycerol-3-phosphate acyltransferase (SLC1, YDL052C, P33333); Glycerol-3-phosphate O-acyltransferase 1 (GPT1, YBL011W, P32784); Glycerol-3-phosphate O-acyltransferase 2 (GPT2, YKR067W, P36148); Lysophospholipid acyltransferase (ALE1, YOR175C, Q08548); CDP-diacylglycerol--glycerol-3-phosphate 3-phosphatidyltransferase (PGS1, YCL004W, P25578); Phosphatidate cytidylyltransferase (CDS1, YBR029C, P38221); Cardiolipin synthase (CRD1, YDL142C, Q07560); Lipase 5 (TGL5, YOR081C, Q12043); Lipase 4 (TGL4, YKR089C, P36165); Phosphatidylglycerophosphatase GEP4, mitochondrial (GEP4, YHR100C, P38812); Taz1p (N1NWI7); Cld1p (N1P9W4); Mitochondrial distribution and morphology protein 35 (MDM35, YKL053C-A, O60200); Mitochondrial distribution and morphology protein 10 (MDM10, YAL010C, P18409); Maintenance of mitochondrial morphology protein 1 (MMM1, YLL006W, P41800); Mitochondrial distribution and morphology protein 34 (MDM34, YGL219C, P53083); Phosphatidate cytidylyltransferase, mitochondrial (TAM41, YGR046W, P53230); Protein UPS1, mitochondrial (UPS1, YLR193C, Q05776); Lysophosphatidic acid:oleoyl-CoA acyltransferase 1 (LOA1, YPR139C, Q06508); Mitochondrial distribution and morphology protein 12 (MDM12, YOL009C, Q92328)

Metabolites
Coenzyme A; Glycerol 3-phosphate; Pyrophosphate; LPA(16:0/0:0); Cytidine triphosphate; Palmityl-CoA; Dihydroxyacetone phosphate; Cytidine monophosphate; NADPH; NADP; hexadec-2-enoyl-CoA; palmitoyl-CoA; hydron; water; phosphate; PA(16:0/16:1(9Z)); CL(14:0/14:1(11Z)/15:1(9Z)/23:1(11Z)); 1-MLCL(0:0/16:0/16:0/16:0); 2-MLCL(16:0/16:0/16:0/0:0); CDP-DG(14:0/14:1(11Z)); CDP-DG(15:1(9Z)/23:1(11Z)); PA(14:0/14:1(11Z)); PGP(16:0/16:0); PG(16:0/16:0); Glycerone phosphate

Pathway: Cardiolipin Biosynthesis CL(14:0/14:1(11Z)/15:1(9Z)/23:1(11Z)) (PW008326)